Reactions with no subsystem in an organism or community that the file does not name (part 2 of 2)
Subsystem of bin2_IDBA_re-assembly_contigs.fa_assembly.RAST.mdl (vicru93/Community-scale-metabolic-modelling-in-AD), a genome-scale metabolic model of an organism or community that the file does not name. It holds 133 reactions and 299 genes.

57. 11-methyl-3-hydroxy-dodecanoyl-ACP hydro-lyase, EC 4.2.1.0
   11-methyl-3-hydroxy-dodecanoyl-ACP ⇌ H2O + 11-methyl-trans-dodec-2-enoyl-ACP  (cytosol)
   Genes: bin2_IDBA_re-assembly_contigs.fa_assembly.RAST.CDS.2691 and bin2_IDBA_re-assembly_contigs.fa_assembly.RAST.CDS.2691_mRNA
   MetaNetX MNXR134895

58. 11-methyl-trans-dodec-2-enoyl-ACP:NAD+ oxidoreductase (A-specific), EC 1.3.1.0
   NADH + H+ + 11-methyl-trans-dodec-2-enoyl-ACP → NAD + 11-methyl-dodecanoyl-ACP  (cytosol)
   Genes: bin2_IDBA_re-assembly_contigs.fa_assembly.RAST.CDS.2882_mRNA and bin2_IDBA_re-assembly_contigs.fa_assembly.RAST.CDS.2882
   MetaNetX MNXR134939

59. Isomaltose 6-alpha-D-glucanohydrolase, EC 3.2.1.10
   H2O + Brachiose → 2 D-Glucose  (cytosol)
   Genes: bin2_IDBA_re-assembly_contigs.fa_assembly.RAST.CDS.1133 and bin2_IDBA_re-assembly_contigs.fa_assembly.RAST.CDS.1133_mRNA
   MetaNetX MNXR101625

60. beta-glucosidase (methyl-alpha-D-glucoside), EC 3.2.1.21
   H2O + alpha-Methyl-D-glucoside ⇌ D-Glucose + Methanol  (cytosol)
   Genes: bin2_IDBA_re-assembly_contigs.fa_assembly.RAST.CDS.2765 and bin2_IDBA_re-assembly_contigs.fa_assembly.RAST.CDS.2765_mRNA and bin2_IDBA_re-assembly_contigs.fa_assembly.RAST.CDS.1119 and bin2_IDBA_re-assembly_contigs.fa_assembly.RAST.CDS.3110_mRNA and bin2_IDBA_re-assembly_contigs.fa_assembly.RAST.CDS.810_mRNA and bin2_IDBA_re-assembly_contigs.fa_assembly.RAST.CDS.3110 and bin2_IDBA_re-assembly_contigs.fa_assembly.RAST.CDS.1570_mRNA and bin2_IDBA_re-assembly_contigs.fa_assembly.RAST.CDS.1570 and bin2_IDBA_re-assembly_contigs.fa_assembly.RAST.CDS.1119_mRNA and bin2_IDBA_re-assembly_contigs.fa_assembly.RAST.CDS.810
   MetaNetX MNXR96247

61. beta-glucosidase, EC 3.2.1.21
   H2O + beta-Methylglucoside ⇌ D-Glucose + Methanol  (cytosol)
   Genes: bin2_IDBA_re-assembly_contigs.fa_assembly.RAST.CDS.2765 and bin2_IDBA_re-assembly_contigs.fa_assembly.RAST.CDS.2765_mRNA and bin2_IDBA_re-assembly_contigs.fa_assembly.RAST.CDS.1119 and bin2_IDBA_re-assembly_contigs.fa_assembly.RAST.CDS.3110_mRNA and bin2_IDBA_re-assembly_contigs.fa_assembly.RAST.CDS.810_mRNA and bin2_IDBA_re-assembly_contigs.fa_assembly.RAST.CDS.3110 and bin2_IDBA_re-assembly_contigs.fa_assembly.RAST.CDS.1570_mRNA and bin2_IDBA_re-assembly_contigs.fa_assembly.RAST.CDS.1570 and bin2_IDBA_re-assembly_contigs.fa_assembly.RAST.CDS.1119_mRNA and bin2_IDBA_re-assembly_contigs.fa_assembly.RAST.CDS.810
   MetaNetX MNXR96248

62. alpha-N-arabinofuranosidase, EC 3.2.1.55
   2 H2O + Arabinan → 3 L-Arabinose  (cytosol)
   Genes: bin2_IDBA_re-assembly_contigs.fa_assembly.RAST.CDS.2586 and bin2_IDBA_re-assembly_contigs.fa_assembly.RAST.CDS.2586_mRNA
   MetaNetX MNXR136139

63. 14-methyl-3-hydroxy-hexa-decanoyl-ACP hydro-lyase, EC 4.2.1.0
   14-methyl-3-hydroxy-hexa-decanoyl-ACP ⇌ H2O + 14-methyl-trans-hexa-dec-2-enoyl-ACP  (cytosol)
   Genes: bin2_IDBA_re-assembly_contigs.fa_assembly.RAST.CDS.2691 and bin2_IDBA_re-assembly_contigs.fa_assembly.RAST.CDS.2691_mRNA
   MetaNetX MNXR134878

64. 14-methyl-trans-hexa-dec-2-enoyl-ACP:NAD+ oxidoreductase (A-specific), EC 1.3.1.0
   NADH + H+ + 14-methyl-trans-hexa-dec-2-enoyl-ACP → NAD + 14-methyl-hexa-decanoyl-ACP  (cytosol)
   Genes: bin2_IDBA_re-assembly_contigs.fa_assembly.RAST.CDS.2882_mRNA and bin2_IDBA_re-assembly_contigs.fa_assembly.RAST.CDS.2882
   MetaNetX MNXR134935

65. aminopeptidase, EC 3.4.13.18
   H2O + Ala-Leu → L-Alanine + L-Leucine  (cytosol)
   Genes: (bin2_IDBA_re-assembly_contigs.fa_assembly.RAST.CDS.1652_mRNA and bin2_IDBA_re-assembly_contigs.fa_assembly.RAST.CDS.1652) or (bin2_IDBA_re-assembly_contigs.fa_assembly.RAST.CDS.3220_mRNA and bin2_IDBA_re-assembly_contigs.fa_assembly.RAST.CDS.2320_mRNA and bin2_IDBA_re-assembly_contigs.fa_assembly.RAST.CDS.3220 and bin2_IDBA_re-assembly_contigs.fa_assembly.RAST.CDS.2320) or bin2_IDBA_re-assembly_contigs.fa_assembly.RAST.CDS.1077 or bin2_IDBA_re-assembly_contigs.fa_assembly.RAST.CDS.1077
   Rhea 37292; MetaNetX MNXR123348

66. isotetradecanoyl-lipoteichoic acid synthesis (n=24), linked, unsubstituted, EC 2.7.8.12
   24 CDPglycerol + Diglucosyl-1,2 diisotetradecanoylglycerol ⇌ 24 CMP + 24 H+ + Isotetradecanoyllipoteichoic acid (n=24), linked, unsubstituted  (cytosol)
   Genes: bin2_IDBA_re-assembly_contigs.fa_assembly.RAST.CDS.265 and bin2_IDBA_re-assembly_contigs.fa_assembly.RAST.CDS.265_mRNA
   MetaNetX MNXR136290

67. isotetradecanoyl-lipoteichoic acid synthesis (n=24), linked, N-acetylglucosamine substituted, EC 2.7.8.-
   24 UDP-N-acetylglucosamine + Isotetradecanoyllipoteichoic acid (n=24), linked, unsubstituted ⇌ 24 UDP + Isotetradecanoyllipoteichoic acid (n=24), linked, N-acetyl-D-glucosamine  (cytosol)
   Genes: bin2_IDBA_re-assembly_contigs.fa_assembly.RAST.CDS.1244 and bin2_IDBA_re-assembly_contigs.fa_assembly.RAST.CDS.223 and bin2_IDBA_re-assembly_contigs.fa_assembly.RAST.CDS.1244_mRNA and bin2_IDBA_re-assembly_contigs.fa_assembly.RAST.CDS.223_mRNA
   MetaNetX MNXR136308

68. 15-methyl-3-hydroxy-hexa-decanoyl-ACP hydro-lyase, EC 4.2.1.0
   15-methyl-3-hydroxy-hexa-decanoyl-ACP ⇌ H2O + 15-methyl-trans-hexa-dec-2-enoyl-ACP  (cytosol)
   Genes: bin2_IDBA_re-assembly_contigs.fa_assembly.RAST.CDS.2691 and bin2_IDBA_re-assembly_contigs.fa_assembly.RAST.CDS.2691_mRNA
   MetaNetX MNXR134903

69. 15-methyl-trans-hexa-dec-2-enoyl-ACP:NAD+ oxidoreductase (A-specific), EC 1.3.1.0
   NADH + H+ + 15-methyl-trans-hexa-dec-2-enoyl-ACP → NAD + 15-methyl-hexa-decanoyl-ACP  (cytosol)
   Genes: bin2_IDBA_re-assembly_contigs.fa_assembly.RAST.CDS.2882_mRNA and bin2_IDBA_re-assembly_contigs.fa_assembly.RAST.CDS.2882
   MetaNetX MNXR134941

70. FACOAL170(anteiso), EC 6.2.1.3
   ATP + CoA + fa12 → PPi + AMP + fa12coa  (cytosol)
   Genes: bin2_IDBA_re-assembly_contigs.fa_assembly.RAST.CDS.1569_mRNA and bin2_IDBA_re-assembly_contigs.fa_assembly.RAST.CDS.2148 and bin2_IDBA_re-assembly_contigs.fa_assembly.RAST.CDS.1762_mRNA and bin2_IDBA_re-assembly_contigs.fa_assembly.RAST.CDS.194 and bin2_IDBA_re-assembly_contigs.fa_assembly.RAST.CDS.3147_mRNA and bin2_IDBA_re-assembly_contigs.fa_assembly.RAST.CDS.471_mRNA and bin2_IDBA_re-assembly_contigs.fa_assembly.RAST.CDS.1569 and bin2_IDBA_re-assembly_contigs.fa_assembly.RAST.CDS.194_mRNA and bin2_IDBA_re-assembly_contigs.fa_assembly.RAST.CDS.2330_mRNA and bin2_IDBA_re-assembly_contigs.fa_assembly.RAST.CDS.2845_mRNA and bin2_IDBA_re-assembly_contigs.fa_assembly.RAST.CDS.2148_mRNA and bin2_IDBA_re-assembly_contigs.fa_assembly.RAST.CDS.2845 and bin2_IDBA_re-assembly_contigs.fa_assembly.RAST.CDS.3147 and bin2_IDBA_re-assembly_contigs.fa_assembly.RAST.CDS.471 and bin2_IDBA_re-assembly_contigs.fa_assembly.RAST.CDS.1762 and bin2_IDBA_re-assembly_contigs.fa_assembly.RAST.CDS.2330
   MetaNetX MNXR134819

71. anteisoheptadecanoyl-1-acylglycerol-3-phosphate O-acyltransferase, EC 2.3.1.51
   fa12coa + 1-anteisoheptadecanoyl-sn-glycerol 3-phosphate → CoA + H+ + 1,2-dianteisoheptadecanoyl-sn-glycerol 3-phosphate  (cytosol)
   Genes: bin2_IDBA_re-assembly_contigs.fa_assembly.RAST.CDS.990
   MetaNetX MNXR136211

72. isohexadecanoyl-Diacylglycerol kinase, EC 2.7.1.107
   ATP + 1,2-Diisohexadecanoyl-sn-glycerol → ADP + 1,2-diisohexadecanoyl-sn-glycerol 3-phosphate  (cytosol)
   Genes: bin2_IDBA_re-assembly_contigs.fa_assembly.RAST.CDS.94_mRNA and bin2_IDBA_re-assembly_contigs.fa_assembly.RAST.CDS.94
   MetaNetX MNXR136254

73. acyl-CoA dehydrogenase (decanoyl-CoA)
   NADH + H+ + (2E)-Decenoyl-CoA → NAD + Decanoyl-CoA  (cytosol)
   Genes: bin2_IDBA_re-assembly_contigs.fa_assembly.RAST.CDS.1373 and bin2_IDBA_re-assembly_contigs.fa_assembly.RAST.CDS.1373_mRNA
   MetaNetX MNXR95312

74. Maltodextrin glucosidase (dextrin)
   5 H2O + Dextrin → 6 D-Glucose  (cytosol)
   Genes: bin2_IDBA_re-assembly_contigs.fa_assembly.RAST.CDS.1133 and bin2_IDBA_re-assembly_contigs.fa_assembly.RAST.CDS.1133_mRNA
   MetaNetX MNXR136140

75. isoheptadecanoyl-Diacylglycerol kinase, EC 2.7.1.107
   ATP + 1,2-Diisoheptadecanoyl-sn-glycerol ⇌ ADP + 1,2-diisoheptadecanoyl-sn-glycerol 3-phosphate  (cytosol)
   Genes: bin2_IDBA_re-assembly_contigs.fa_assembly.RAST.CDS.94_mRNA and bin2_IDBA_re-assembly_contigs.fa_assembly.RAST.CDS.94
   MetaNetX MNXR136249

76. isoheptadecanoyl-phosphatidate cytidylyltransferase, EC 2.7.7.41
   CTP + 1,2-diisoheptadecanoyl-sn-glycerol 3-phosphate → PPi + H+ + CDP-1,2-diisoheptadecanoylglycerol  (cytosol)
   Genes: bin2_IDBA_re-assembly_contigs.fa_assembly.RAST.CDS.251 and bin2_IDBA_re-assembly_contigs.fa_assembly.RAST.CDS.251_mRNA
   MetaNetX MNXR136216

77. isoheptadecanoyl-CDPdiacylglycerol:sn-glycerol-3-phosphate 3-phosphatidyltransferase, EC 2.7.8.5
   Glycerol-3-phosphate + CDP-1,2-diisoheptadecanoylglycerol ⇌ CMP + Diisoheptadecanoylphosphatidylglycerophosphate  (cytosol)
   Genes: bin2_IDBA_re-assembly_contigs.fa_assembly.RAST.CDS.154_mRNA and bin2_IDBA_re-assembly_contigs.fa_assembly.RAST.CDS.2157 and bin2_IDBA_re-assembly_contigs.fa_assembly.RAST.CDS.154 and bin2_IDBA_re-assembly_contigs.fa_assembly.RAST.CDS.2157_mRNA
   MetaNetX MNXR136255

78. 10-methyl-3-hydroxy-dodecanoyl-ACP hydro-lyase, EC 4.2.1.0
   10-methyl-3-hydroxy-dodecanoyl-ACP ⇌ H2O + 10-methyl-trans-dodec-2-enoyl-ACP  (cytosol)
   Genes: bin2_IDBA_re-assembly_contigs.fa_assembly.RAST.CDS.2691 and bin2_IDBA_re-assembly_contigs.fa_assembly.RAST.CDS.2691_mRNA
   MetaNetX MNXR134870

79. 10-methyl-trans-dodec-2-enoyl-ACP:NAD+ oxidoreductase (A-specific), EC 1.3.1.0
   NADH + H+ + 10-methyl-trans-dodec-2-enoyl-ACP → NAD + 10-methyl-dodecanoyl-ACP  (cytosol)
   Genes: bin2_IDBA_re-assembly_contigs.fa_assembly.RAST.CDS.2882_mRNA and bin2_IDBA_re-assembly_contigs.fa_assembly.RAST.CDS.2882
   MetaNetX MNXR134933

80. 3-Oxooctodecanoyl-ACP:malonyl-[acyl-carrier-protein] C-acyltransferase (decarboxylating), EC 2.3.1.0
   hexadecanoyl-acp + Malonyl-acyl-carrierprotein- → CO2 + ACP + 3-Oxooctodecanoyl-ACP  (cytosol)
   Genes: bin2_IDBA_re-assembly_contigs.fa_assembly.RAST.CDS.1322_mRNA and bin2_IDBA_re-assembly_contigs.fa_assembly.RAST.CDS.1322
   MetaNetX MNXR134955

81. 3-Hydroxyoctodecanoyl-ACP:NADP+ oxidoreductase, EC 1.1.1.0
   NADPH + H+ + 3-Oxooctodecanoyl-ACP ⇌ NADP + 3-Hydroxyoctodecanoyl-ACP  (cytosol)
   Genes: bin2_IDBA_re-assembly_contigs.fa_assembly.RAST.CDS.1324
   MetaNetX MNXR134956

82. trans-Octodec-2-enoyl-ACP hydro-lyase, EC 4.2.1.0
   3-Hydroxyoctodecanoyl-ACP ⇌ H2O + trans-Octodec-2-enoyl-ACP  (cytosol)
   Genes: bin2_IDBA_re-assembly_contigs.fa_assembly.RAST.CDS.2691 and bin2_IDBA_re-assembly_contigs.fa_assembly.RAST.CDS.2691_mRNA
   MetaNetX MNXR134957

83. trans-Octodec-2-enoyl-ACP:NAD+ oxidoreductase (A-specific), EC 1.3.1.0
   NADH + H+ + trans-Octodec-2-enoyl-ACP → NAD + Octodecanoyl-ACP  (cytosol)
   Genes: bin2_IDBA_re-assembly_contigs.fa_assembly.RAST.CDS.2882_mRNA and bin2_IDBA_re-assembly_contigs.fa_assembly.RAST.CDS.2882
   MetaNetX MNXR134959

84. anteisopentadecanoyl-lipoteichoic acid synthesis (n=24), linked, unsubstituted, EC 2.7.8.12
   24 CDPglycerol + Diglucosyl-1,2 dianteisopentadecanoylglycerol ⇌ 24 CMP + 24 H+ + Anteisopentadecanoyllipoteichoic acid (n=24), linked, unsubstituted  (cytosol)
   Genes: bin2_IDBA_re-assembly_contigs.fa_assembly.RAST.CDS.265 and bin2_IDBA_re-assembly_contigs.fa_assembly.RAST.CDS.265_mRNA
   MetaNetX MNXR136292

85. anteisopentadecanoyl-lipoteichoic acid synthesis (n=24), linked, N-acetylglucosamine substituted, EC 2.7.8.-
   24 UDP-N-acetylglucosamine + Anteisopentadecanoyllipoteichoic acid (n=24), linked, unsubstituted ⇌ 24 UDP + Anteisopentadecanoyllipoteichoic acid (n=24), linked, N-acetyl-D-glucosamine  (cytosol)
   Genes: bin2_IDBA_re-assembly_contigs.fa_assembly.RAST.CDS.1244 and bin2_IDBA_re-assembly_contigs.fa_assembly.RAST.CDS.223 and bin2_IDBA_re-assembly_contigs.fa_assembly.RAST.CDS.1244_mRNA and bin2_IDBA_re-assembly_contigs.fa_assembly.RAST.CDS.223_mRNA
   MetaNetX MNXR136310

86. anteisoheptadecanoyl-lipoteichoic acid synthesis (n=24), linked, unsubstituted, EC 2.7.8.12
   24 CDPglycerol + Diglucosyl-1,2 dianteisoheptadecanoylglycerol ⇌ 24 CMP + 24 H+ + Anteisoheptadecanoyllipoteichoic acid (n=24), linked, unsubstituted  (cytosol)
   Genes: bin2_IDBA_re-assembly_contigs.fa_assembly.RAST.CDS.265 and bin2_IDBA_re-assembly_contigs.fa_assembly.RAST.CDS.265_mRNA
   MetaNetX MNXR136289

87. DNA synthesis
   0.516638 dATP + 0.516638 dGTP + 0.516638 dCTP + 0.516638 TTP → DNA + 2.06655 PPi  (cytosol)
   Genes: bin2_IDBA_re-assembly_contigs.fa_assembly.RAST.CDS.1023_mRNA and bin2_IDBA_re-assembly_contigs.fa_assembly.RAST.CDS.1027 and bin2_IDBA_re-assembly_contigs.fa_assembly.RAST.CDS.1233 and bin2_IDBA_re-assembly_contigs.fa_assembly.RAST.CDS.591_mRNA and bin2_IDBA_re-assembly_contigs.fa_assembly.RAST.CDS.1594 and bin2_IDBA_re-assembly_contigs.fa_assembly.RAST.CDS.1022_mRNA and bin2_IDBA_re-assembly_contigs.fa_assembly.RAST.CDS.345_mRNA and bin2_IDBA_re-assembly_contigs.fa_assembly.RAST.CDS.345 and bin2_IDBA_re-assembly_contigs.fa_assembly.RAST.CDS.2752_mRNA and bin2_IDBA_re-assembly_contigs.fa_assembly.RAST.CDS.158 and bin2_IDBA_re-assembly_contigs.fa_assembly.RAST.CDS.247 and bin2_IDBA_re-assembly_contigs.fa_assembly.RAST.CDS.1233_mRNA and bin2_IDBA_re-assembly_contigs.fa_assembly.RAST.CDS.1732 and bin2_IDBA_re-assembly_contigs.fa_assembly.RAST.CDS.3087_mRNA and bin2_IDBA_re-assembly_contigs.fa_assembly.RAST.CDS.3187_mRNA and bin2_IDBA_re-assembly_contigs.fa_assembly.RAST.CDS.1308_mRNA and bin2_IDBA_re-assembly_contigs.fa_assembly.RAST.CDS.2752 and bin2_IDBA_re-assembly_contigs.fa_assembly.RAST.CDS.158_mRNA and bin2_IDBA_re-assembly_contigs.fa_assembly.RAST.CDS.346_mRNA and bin2_IDBA_re-assembly_contigs.fa_assembly.RAST.CDS.346 and bin2_IDBA_re-assembly_contigs.fa_assembly.RAST.CDS.1252 and bin2_IDBA_re-assembly_contigs.fa_assembly.RAST.CDS.764 and bin2_IDBA_re-assembly_contigs.fa_assembly.RAST.CDS.1875_mRNA and bin2_IDBA_re-assembly_contigs.fa_assembly.RAST.CDS.3246 and bin2_IDBA_re-assembly_contigs.fa_assembly.RAST.CDS.1252_mRNA and bin2_IDBA_re-assembly_contigs.fa_assembly.RAST.CDS.3087 and bin2_IDBA_re-assembly_contigs.fa_assembly.RAST.CDS.3187 and bin2_IDBA_re-assembly_contigs.fa_assembly.RAST.CDS.1319 and bin2_IDBA_re-assembly_contigs.fa_assembly.RAST.CDS.1308 and bin2_IDBA_re-assembly_contigs.fa_assembly.RAST.CDS.2500 and bin2_IDBA_re-assembly_contigs.fa_assembly.RAST.CDS.1027_mRNA and bin2_IDBA_re-assembly_contigs.fa_assembly.RAST.CDS.567 and bin2_IDBA_re-assembly_contigs.fa_assembly.RAST.CDS.1319_mRNA and bin2_IDBA_re-assembly_contigs.fa_assembly.RAST.CDS.247_mRNA and bin2_IDBA_re-assembly_contigs.fa_assembly.RAST.CDS.1875 and bin2_IDBA_re-assembly_contigs.fa_assembly.RAST.CDS.3139_mRNA and bin2_IDBA_re-assembly_contigs.fa_assembly.RAST.CDS.1022 and bin2_IDBA_re-assembly_contigs.fa_assembly.RAST.CDS.1594_mRNA and bin2_IDBA_re-assembly_contigs.fa_assembly.RAST.CDS.1732_mRNA and bin2_IDBA_re-assembly_contigs.fa_assembly.RAST.CDS.567_mRNA and bin2_IDBA_re-assembly_contigs.fa_assembly.RAST.CDS.3139 and bin2_IDBA_re-assembly_contigs.fa_assembly.RAST.CDS.1023 and bin2_IDBA_re-assembly_contigs.fa_assembly.RAST.CDS.3246_mRNA and bin2_IDBA_re-assembly_contigs.fa_assembly.RAST.CDS.764_mRNA and bin2_IDBA_re-assembly_contigs.fa_assembly.RAST.CDS.591 and bin2_IDBA_re-assembly_contigs.fa_assembly.RAST.CDS.2500_mRNA
   MetaNetX MNXR142134

88. FACOAL140(ISO), EC 6.2.1.3
   ATP + CoA + fa1 → PPi + AMP + fa1coa  (cytosol)
   Genes: bin2_IDBA_re-assembly_contigs.fa_assembly.RAST.CDS.1569_mRNA and bin2_IDBA_re-assembly_contigs.fa_assembly.RAST.CDS.2148 and bin2_IDBA_re-assembly_contigs.fa_assembly.RAST.CDS.1762_mRNA and bin2_IDBA_re-assembly_contigs.fa_assembly.RAST.CDS.194 and bin2_IDBA_re-assembly_contigs.fa_assembly.RAST.CDS.3147_mRNA and bin2_IDBA_re-assembly_contigs.fa_assembly.RAST.CDS.471_mRNA and bin2_IDBA_re-assembly_contigs.fa_assembly.RAST.CDS.1569 and bin2_IDBA_re-assembly_contigs.fa_assembly.RAST.CDS.194_mRNA and bin2_IDBA_re-assembly_contigs.fa_assembly.RAST.CDS.2330_mRNA and bin2_IDBA_re-assembly_contigs.fa_assembly.RAST.CDS.2845_mRNA and bin2_IDBA_re-assembly_contigs.fa_assembly.RAST.CDS.2148_mRNA and bin2_IDBA_re-assembly_contigs.fa_assembly.RAST.CDS.2845 and bin2_IDBA_re-assembly_contigs.fa_assembly.RAST.CDS.3147 and bin2_IDBA_re-assembly_contigs.fa_assembly.RAST.CDS.471 and bin2_IDBA_re-assembly_contigs.fa_assembly.RAST.CDS.1762 and bin2_IDBA_re-assembly_contigs.fa_assembly.RAST.CDS.2330
   MetaNetX MNXR134815

89. isotetradecanoyl-1-acylglycerol-3-phosphate O-acyltransferase, EC 2.3.1.51
   fa1coa + 1-isotetradecanoyl-sn-glycerol 3-phosphate → CoA + H+ + 1,2-diisotetradecanoyl-sn-glycerol 3-phosphate  (cytosol)
   Genes: bin2_IDBA_re-assembly_contigs.fa_assembly.RAST.CDS.990
   MetaNetX MNXR136212

90. isotetradecanoyl-phosphatidate cytidylyltransferase, EC 2.7.7.41
   CTP + 1,2-diisotetradecanoyl-sn-glycerol 3-phosphate → PPi + H+ + CDP-1,2-diisotetradecanoylglycerol  (cytosol)
   Genes: bin2_IDBA_re-assembly_contigs.fa_assembly.RAST.CDS.251 and bin2_IDBA_re-assembly_contigs.fa_assembly.RAST.CDS.251_mRNA
   MetaNetX MNXR136218

91. isotetradecanoyl-CDPdiacylglycerol:sn-glycerol-3-phosphate 3-phosphatidyltransferase, EC 2.7.8.5
   Glycerol-3-phosphate + CDP-1,2-diisotetradecanoylglycerol ⇌ CMP + Diisotetradecanoylphosphatidylglycerophosphate  (cytosol)
   Genes: bin2_IDBA_re-assembly_contigs.fa_assembly.RAST.CDS.154_mRNA and bin2_IDBA_re-assembly_contigs.fa_assembly.RAST.CDS.2157 and bin2_IDBA_re-assembly_contigs.fa_assembly.RAST.CDS.154 and bin2_IDBA_re-assembly_contigs.fa_assembly.RAST.CDS.2157_mRNA
   MetaNetX MNXR136257

92. isotetradecanoyl-Diacylglycerol kinase, EC 2.7.1.107
   ATP + 1,2-Diisotetradecanoyl-sn-glycerol ⇌ ADP + 1,2-diisotetradecanoyl-sn-glycerol 3-phosphate  (cytosol)
   Genes: bin2_IDBA_re-assembly_contigs.fa_assembly.RAST.CDS.94_mRNA and bin2_IDBA_re-assembly_contigs.fa_assembly.RAST.CDS.94
   MetaNetX MNXR136251

93. 9-methyl-trans-dec-2-enoyl-ACP:NAD+ oxidoreductase (A-specific), EC 1.3.1.0
   NADH + H+ + 9-methyl-trans-dec-2-enoyl-ACP → NAD + 9-methyl-decanoyl-ACP  (cytosol)
   Genes: bin2_IDBA_re-assembly_contigs.fa_assembly.RAST.CDS.2882_mRNA and bin2_IDBA_re-assembly_contigs.fa_assembly.RAST.CDS.2882
   MetaNetX MNXR134938

94. 4-methyl-trans-pent-2-enoyl-ACP:NAD+ oxidoreductase (A-specific), EC 1.3.1.0
   NADH + H+ + 4-methyl-trans-pent-2-enoyl-ACP → NAD + 4-methyl-pentanoyl-ACP  (cytosol)
   Genes: bin2_IDBA_re-assembly_contigs.fa_assembly.RAST.CDS.2882_mRNA and bin2_IDBA_re-assembly_contigs.fa_assembly.RAST.CDS.2882
   MetaNetX MNXR134942

95. 12-methyl-trans-tridec-2-enoyl-ACP:NAD+ oxidoreductase (A-specific), EC 1.3.1.0
   NADH + H+ + 12-methyl-trans-tridec-2-enoyl-ACP → NAD + 12-methyl-tridecanoyl-ACP  (cytosol)
   Genes: bin2_IDBA_re-assembly_contigs.fa_assembly.RAST.CDS.2882_mRNA and bin2_IDBA_re-assembly_contigs.fa_assembly.RAST.CDS.2882
   MetaNetX MNXR134946

96. peptide-methionine:thioredoxin-disulfide S-oxidoreductase, EC 1.8.4.12
   H2O + trdox + Peptide-L-methionine ⇌ trdrd + Peptide-L-methionine (R)-S-oxide  (cytosol)
   Genes: bin2_IDBA_re-assembly_contigs.fa_assembly.RAST.CDS.1946_mRNA and bin2_IDBA_re-assembly_contigs.fa_assembly.RAST.CDS.1946
   KEGG R07607; MetaNetX MNXR111211

97. FACOAL170(ISO), EC 6.2.1.3
   ATP + CoA + fa11 → PPi + AMP + fa11coa  (cytosol)
   Genes: bin2_IDBA_re-assembly_contigs.fa_assembly.RAST.CDS.1569_mRNA and bin2_IDBA_re-assembly_contigs.fa_assembly.RAST.CDS.2148 and bin2_IDBA_re-assembly_contigs.fa_assembly.RAST.CDS.1762_mRNA and bin2_IDBA_re-assembly_contigs.fa_assembly.RAST.CDS.194 and bin2_IDBA_re-assembly_contigs.fa_assembly.RAST.CDS.3147_mRNA and bin2_IDBA_re-assembly_contigs.fa_assembly.RAST.CDS.471_mRNA and bin2_IDBA_re-assembly_contigs.fa_assembly.RAST.CDS.1569 and bin2_IDBA_re-assembly_contigs.fa_assembly.RAST.CDS.194_mRNA and bin2_IDBA_re-assembly_contigs.fa_assembly.RAST.CDS.2330_mRNA and bin2_IDBA_re-assembly_contigs.fa_assembly.RAST.CDS.2845_mRNA and bin2_IDBA_re-assembly_contigs.fa_assembly.RAST.CDS.2148_mRNA and bin2_IDBA_re-assembly_contigs.fa_assembly.RAST.CDS.2845 and bin2_IDBA_re-assembly_contigs.fa_assembly.RAST.CDS.3147 and bin2_IDBA_re-assembly_contigs.fa_assembly.RAST.CDS.471 and bin2_IDBA_re-assembly_contigs.fa_assembly.RAST.CDS.1762 and bin2_IDBA_re-assembly_contigs.fa_assembly.RAST.CDS.2330
   MetaNetX MNXR134820

98. isoheptadecanoyl-1-acylglycerol-3-phosphate O-acyltransferase, EC 2.3.1.51
   fa11coa + 1-isoheptadecanoyl-sn-glycerol 3-phosphate → CoA + H+ + 1,2-diisoheptadecanoyl-sn-glycerol 3-phosphate  (cytosol)
   Genes: bin2_IDBA_re-assembly_contigs.fa_assembly.RAST.CDS.990
   MetaNetX MNXR136210

99. isopentadecanoyl-lipoteichoic acid synthesis (n=24), linked, unsubstituted, EC 2.7.8.12
   24 CDPglycerol + Diglucosyl-1,2 diisopentadecanoylglycerol ⇌ 24 CMP + 24 H+ + Isopentadecanoyllipoteichoic acid (n=24), linked, unsubstituted  (cytosol)
   Genes: bin2_IDBA_re-assembly_contigs.fa_assembly.RAST.CDS.265 and bin2_IDBA_re-assembly_contigs.fa_assembly.RAST.CDS.265_mRNA
   MetaNetX MNXR136291

100. isopentadecanoyl-lipoteichoic acid synthesis (n=24), linked, N-acetylglucosamine substituted, EC 2.7.8.-
   24 UDP-N-acetylglucosamine + Isopentadecanoyllipoteichoic acid (n=24), linked, unsubstituted ⇌ 24 UDP + Isopentadecanoyllipoteichoic acid (n=24), linked, N-acetyl-D-glucosamine  (cytosol)
   Genes: bin2_IDBA_re-assembly_contigs.fa_assembly.RAST.CDS.1244 and bin2_IDBA_re-assembly_contigs.fa_assembly.RAST.CDS.223 and bin2_IDBA_re-assembly_contigs.fa_assembly.RAST.CDS.1244_mRNA and bin2_IDBA_re-assembly_contigs.fa_assembly.RAST.CDS.223_mRNA
   MetaNetX MNXR136309

101. 4-methyl-3-hydroxy-hexanoyl-ACP hydro-lyase, EC 4.2.1.0
   4-methyl-3-hydroxy-hexanoyl-ACP ⇌ H2O + 4-methyl-trans-hex-2-enoyl-ACP  (cytosol)
   Genes: bin2_IDBA_re-assembly_contigs.fa_assembly.RAST.CDS.2691 and bin2_IDBA_re-assembly_contigs.fa_assembly.RAST.CDS.2691_mRNA
   MetaNetX MNXR134858

102. 4-methyl-trans-hex-2-enoyl-ACP:NAD+ oxidoreductase (A-specific), EC 1.3.1.0
   NADH + H+ + 4-methyl-trans-hex-2-enoyl-ACP → NAD + 4-methyl-hexanoyl-ACP  (cytosol)
   Genes: bin2_IDBA_re-assembly_contigs.fa_assembly.RAST.CDS.2882_mRNA and bin2_IDBA_re-assembly_contigs.fa_assembly.RAST.CDS.2882
   MetaNetX MNXR134930

103. FACOAL150(ISO), EC 6.2.1.3
   ATP + CoA + fa3 → PPi + AMP + fa3coa  (cytosol)
   Genes: bin2_IDBA_re-assembly_contigs.fa_assembly.RAST.CDS.1569_mRNA and bin2_IDBA_re-assembly_contigs.fa_assembly.RAST.CDS.2148 and bin2_IDBA_re-assembly_contigs.fa_assembly.RAST.CDS.1762_mRNA and bin2_IDBA_re-assembly_contigs.fa_assembly.RAST.CDS.194 and bin2_IDBA_re-assembly_contigs.fa_assembly.RAST.CDS.3147_mRNA and bin2_IDBA_re-assembly_contigs.fa_assembly.RAST.CDS.471_mRNA and bin2_IDBA_re-assembly_contigs.fa_assembly.RAST.CDS.1569 and bin2_IDBA_re-assembly_contigs.fa_assembly.RAST.CDS.194_mRNA and bin2_IDBA_re-assembly_contigs.fa_assembly.RAST.CDS.2330_mRNA and bin2_IDBA_re-assembly_contigs.fa_assembly.RAST.CDS.2845_mRNA and bin2_IDBA_re-assembly_contigs.fa_assembly.RAST.CDS.2148_mRNA and bin2_IDBA_re-assembly_contigs.fa_assembly.RAST.CDS.2845 and bin2_IDBA_re-assembly_contigs.fa_assembly.RAST.CDS.3147 and bin2_IDBA_re-assembly_contigs.fa_assembly.RAST.CDS.471 and bin2_IDBA_re-assembly_contigs.fa_assembly.RAST.CDS.1762 and bin2_IDBA_re-assembly_contigs.fa_assembly.RAST.CDS.2330
   MetaNetX MNXR134817

104. isopentadecanoyl-1-acylglycerol-3-phosphate O-acyltransferase, EC 2.3.1.51
   fa3coa + 1-isopentadecanoyl-sn-glycerol 3-phosphate → CoA + H+ + 1,2-diisopentadecanoyl-sn-glycerol 3-phosphate  (cytosol)
   Genes: bin2_IDBA_re-assembly_contigs.fa_assembly.RAST.CDS.990
   MetaNetX MNXR136213

105. 8-methyl-trans-non-2-enoyl-ACP:NAD+ oxidoreductase (A-specific), EC 1.3.1.0
   NADH + H+ + 8-methyl-trans-non-2-enoyl-ACP → NAD + 8-methyl-nonanoyl-ACP  (cytosol)
   Genes: bin2_IDBA_re-assembly_contigs.fa_assembly.RAST.CDS.2882_mRNA and bin2_IDBA_re-assembly_contigs.fa_assembly.RAST.CDS.2882
   MetaNetX MNXR134944

106. myristoyl-lipoteichoic acid synthesis (n=24), linked, unsubstituted, EC 2.7.8.12
   24 CDPglycerol + Diglucosyl-1,2 dimyristoylglycerol ⇌ 24 CMP + 24 H+ + Myristoyllipoteichoic acid (n=24), linked, unsubstituted  (cytosol)
   Genes: bin2_IDBA_re-assembly_contigs.fa_assembly.RAST.CDS.265 and bin2_IDBA_re-assembly_contigs.fa_assembly.RAST.CDS.265_mRNA
   MetaNetX MNXR136286

107. myristoyl-lipoteichoic acid synthesis (n=24), linked, N-acetylglucosamine substituted, EC 2.7.8.-
   24 UDP-N-acetylglucosamine + Myristoyllipoteichoic acid (n=24), linked, unsubstituted ⇌ 24 UDP + Myristoyllipoteichoic acid (n=24), linked, N-acetyl-D-glucosamine  (cytosol)
   Genes: bin2_IDBA_re-assembly_contigs.fa_assembly.RAST.CDS.1244 and bin2_IDBA_re-assembly_contigs.fa_assembly.RAST.CDS.223 and bin2_IDBA_re-assembly_contigs.fa_assembly.RAST.CDS.1244_mRNA and bin2_IDBA_re-assembly_contigs.fa_assembly.RAST.CDS.223_mRNA
   MetaNetX MNXR136304

108. 1,4-alpha-glucan-branching enzyme
   Phosphate + Glycogen ⇌ Glucose-1-phosphate + glycogen(n-1)  (cytosol)
   Genes: bin2_IDBA_re-assembly_contigs.fa_assembly.RAST.CDS.3118 and bin2_IDBA_re-assembly_contigs.fa_assembly.RAST.CDS.2302 and bin2_IDBA_re-assembly_contigs.fa_assembly.RAST.CDS.3118_mRNA and bin2_IDBA_re-assembly_contigs.fa_assembly.RAST.CDS.2302_mRNA
   MetaNetX MNXR135018

109. CDP-glycerol:poly(glycerophosphate) glycerophosphotransferase, EC 2.7.8.12
   45 CDPglycerol + N-Acetyl-beta-D-mannosaminyl-1,4-N-acetyl-D- glucosaminyldiphosphoundecaprenol ⇌ 45 CMP + 45 H+ + Prenol-45n teichoic acid  (cytosol)
   Genes: bin2_IDBA_re-assembly_contigs.fa_assembly.RAST.CDS.265 and bin2_IDBA_re-assembly_contigs.fa_assembly.RAST.CDS.265_mRNA
   MetaNetX MNXR136194

110. mRNA synthesis
   0.524496 ATP + 0.644609 GTP + 0.400378 CTP + 0.432409 UTP → mRNA + 2.00189 PPi  (cytosol)
   Genes: bin2_IDBA_re-assembly_contigs.fa_assembly.RAST.CDS.1660_mRNA and bin2_IDBA_re-assembly_contigs.fa_assembly.RAST.CDS.365_mRNA and bin2_IDBA_re-assembly_contigs.fa_assembly.RAST.CDS.2044 and bin2_IDBA_re-assembly_contigs.fa_assembly.RAST.CDS.1660 and bin2_IDBA_re-assembly_contigs.fa_assembly.RAST.CDS.1020 and bin2_IDBA_re-assembly_contigs.fa_assembly.RAST.CDS.1518_mRNA and bin2_IDBA_re-assembly_contigs.fa_assembly.RAST.CDS.1321_mRNA and bin2_IDBA_re-assembly_contigs.fa_assembly.RAST.CDS.1518 and bin2_IDBA_re-assembly_contigs.fa_assembly.RAST.CDS.1519_mRNA and bin2_IDBA_re-assembly_contigs.fa_assembly.RAST.CDS.2044_mRNA and bin2_IDBA_re-assembly_contigs.fa_assembly.RAST.CDS.366_mRNA and bin2_IDBA_re-assembly_contigs.fa_assembly.RAST.CDS.524_mRNA and bin2_IDBA_re-assembly_contigs.fa_assembly.RAST.CDS.365 and bin2_IDBA_re-assembly_contigs.fa_assembly.RAST.CDS.366 and bin2_IDBA_re-assembly_contigs.fa_assembly.RAST.CDS.524 and bin2_IDBA_re-assembly_contigs.fa_assembly.RAST.CDS.1020_mRNA and bin2_IDBA_re-assembly_contigs.fa_assembly.RAST.CDS.244 and bin2_IDBA_re-assembly_contigs.fa_assembly.RAST.CDS.1321 and bin2_IDBA_re-assembly_contigs.fa_assembly.RAST.CDS.244_mRNA and bin2_IDBA_re-assembly_contigs.fa_assembly.RAST.CDS.1519
   MetaNetX MNXR134851

111. acyl-CoA dehydrogenase (dodecanoyl-CoA)
   NADH + H+ + (2E)-Dodecenoyl-CoA → NAD + Lauroyl-CoA  (cytosol)
   Genes: bin2_IDBA_re-assembly_contigs.fa_assembly.RAST.CDS.1373 and bin2_IDBA_re-assembly_contigs.fa_assembly.RAST.CDS.1373_mRNA
   MetaNetX MNXR95313

112. palmitoyl-lipoteichoic acid synthesis (n=24), linked, unsubstituted, EC 2.7.8.12
   24 CDPglycerol + Diglucosyl-1,2 dipalmitoylglycerol ⇌ 24 CMP + 24 H+ + Palmitoyllipoteichoic acid (n=24), linked, unsubstituted  (cytosol)
   Genes: bin2_IDBA_re-assembly_contigs.fa_assembly.RAST.CDS.265 and bin2_IDBA_re-assembly_contigs.fa_assembly.RAST.CDS.265_mRNA
   MetaNetX MNXR136285

113. palmitoyl-lipoteichoic acid synthesis (n=24), linked, N-acetylglucosamine substituted, EC 2.7.8.-
   24 UDP-N-acetylglucosamine + Palmitoyllipoteichoic acid (n=24), linked, unsubstituted ⇌ 24 UDP + Palmitoyllipoteichoic acid (n=24), linked, N-acetyl-D-glucosamine  (cytosol)
   Genes: bin2_IDBA_re-assembly_contigs.fa_assembly.RAST.CDS.1244 and bin2_IDBA_re-assembly_contigs.fa_assembly.RAST.CDS.223 and bin2_IDBA_re-assembly_contigs.fa_assembly.RAST.CDS.1244_mRNA and bin2_IDBA_re-assembly_contigs.fa_assembly.RAST.CDS.223_mRNA
   MetaNetX MNXR136303

114. Cystathionine L-homocysteine-lyase (deaminating), EC 4.4.1.8
   H2O + Cystathionine → NH3 + Pyruvate + Homocysteine  (cytosol)
   Genes: bin2_IDBA_re-assembly_contigs.fa_assembly.RAST.CDS.3364_mRNA and bin2_IDBA_re-assembly_contigs.fa_assembly.RAST.CDS.3364
   Rhea 13966; KEGG R01285; MetaNetX MNXR132627

115. UTP:pyruvate 2-O-phosphotransferase, EC 2.7.1.40
   Pyruvate + UTP → UDP + Phosphoenolpyruvate + H+  (cytosol)
   Genes: bin2_IDBA_re-assembly_contigs.fa_assembly.RAST.CDS.1948 and bin2_IDBA_re-assembly_contigs.fa_assembly.RAST.CDS.1948_mRNA
   Rhea 56951; KEGG R00659; MetaNetX MNXR103372

116. CTP:pyruvate 2-O-phosphotransferase, EC 2.7.1.40
   Pyruvate + CTP → Phosphoenolpyruvate + H+ + CDP  (cytosol)
   Genes: bin2_IDBA_re-assembly_contigs.fa_assembly.RAST.CDS.1948 and bin2_IDBA_re-assembly_contigs.fa_assembly.RAST.CDS.1948_mRNA
   Rhea 56955; KEGG R00572; MetaNetX MNXR103373

117. palmitoyl-1-acylglycerol-3-phosphate O-acyltransferase, EC 2.3.1.51
   Palmitoyl-CoA + 1-hexadecanoyl-sn-glycerol 3-phosphate → CoA + 1,2-dihexadecanoyl-sn-glycerol 3-phosphate  (cytosol)
   Genes: bin2_IDBA_re-assembly_contigs.fa_assembly.RAST.CDS.990
   MetaNetX MNXR136208

118. trans,trans,cis-geranylgeranyl-diphosphate:isopentenyl-diphosphategeranylgeranylcistransferase, EC 2.5.1.31, 2.5.1.-
   Isopentenyldiphosphate + trans,trans,cis-Geranylgeranyl diphosphate → PPi + H+ + ditrans,dicis-Pentaprenyl diphosphate  (cytosol)
   Genes: bin2_IDBA_re-assembly_contigs.fa_assembly.RAST.CDS.252 and bin2_IDBA_re-assembly_contigs.fa_assembly.RAST.CDS.252_mRNA
   KEGG R08748; MetaNetX MNXR112247

119. ditrans,dicis-pentaprenyl-diphosphate:isopentenyl-diphosphatepentaprenylcistransferase, EC 2.5.1.31, 2.5.1.-
   Isopentenyldiphosphate + ditrans,dicis-Pentaprenyl diphosphate → PPi + H+ + ditrans,tricis-Hexaprenyl diphosphate  (cytosol)
   Genes: bin2_IDBA_re-assembly_contigs.fa_assembly.RAST.CDS.252 and bin2_IDBA_re-assembly_contigs.fa_assembly.RAST.CDS.252_mRNA
   KEGG R08749; MetaNetX MNXR112248

120. ditrans,tricis-hexaprenyl-diphosphate:isopentenyl-diphosphatehexaprenylcistransferase, EC 2.5.1.31, 2.5.1.-
   Isopentenyldiphosphate + ditrans,tricis-Hexaprenyl diphosphate → PPi + H+ + ditrans,tetracis-Heptaprenyl diphosphate  (cytosol)
   Genes: bin2_IDBA_re-assembly_contigs.fa_assembly.RAST.CDS.252 and bin2_IDBA_re-assembly_contigs.fa_assembly.RAST.CDS.252_mRNA
   KEGG R08750; MetaNetX MNXR112249

121. ditrans,tetracis-heptaprenyl-diphosphate:isopentenyl-diphosphateheptaprenylcistransferase, EC 2.5.1.31, 2.5.1.-
   Isopentenyldiphosphate + ditrans,tetracis-Heptaprenyl diphosphate → PPi + H+ + ditrans,pentacis-Octaprenyl diphosphate  (cytosol)
   Genes: bin2_IDBA_re-assembly_contigs.fa_assembly.RAST.CDS.252 and bin2_IDBA_re-assembly_contigs.fa_assembly.RAST.CDS.252_mRNA
   KEGG R08751; MetaNetX MNXR112250

122. ditrans,pentacis-octaprenyl-diphosphate:isopentenyl-diphosphateoctaprenylcistransferase, EC 2.5.1.31, 2.5.1.-
   Isopentenyldiphosphate + ditrans,pentacis-Octaprenyl diphosphate → PPi + H+ + ditrans,hexacis-Nonaprenyl diphosphate  (cytosol)
   Genes: bin2_IDBA_re-assembly_contigs.fa_assembly.RAST.CDS.252 and bin2_IDBA_re-assembly_contigs.fa_assembly.RAST.CDS.252_mRNA
   KEGG R08752; MetaNetX MNXR112251

123. ditrans,hexacis-nonaprenyl-diphosphate:isopentenyl-diphosphatenonaprenylcistransferase, EC 2.5.1.31, 2.5.1.-
   Isopentenyldiphosphate + ditrans,hexacis-Nonaprenyl diphosphate → PPi + H+ + all trans Decaprenyl diphosphate  (cytosol)
   Genes: bin2_IDBA_re-assembly_contigs.fa_assembly.RAST.CDS.252 and bin2_IDBA_re-assembly_contigs.fa_assembly.RAST.CDS.252_mRNA
   KEGG R08753; MetaNetX MNXR112252, MNXR139637

124. di-trans,poly-cis-decaprenyl-diphosphate:isopentenyl-diphosphate undecaprenylcistransferase, EC 2.5.1.31, 2.5.1.-
   Isopentenyldiphosphate + all trans Decaprenyl diphosphate → PPi + H+ + Bactoprenyl diphosphate  (cytosol)
   Genes: bin2_IDBA_re-assembly_contigs.fa_assembly.RAST.CDS.252 and bin2_IDBA_re-assembly_contigs.fa_assembly.RAST.CDS.252_mRNA
   Rhea 18252; KEGG R07269; MetaNetX MNXR139515, MNXR110952

125. rxn04132
   H2O + 5-Hydroxyisourate → CO2 + H+ + (R)-Allantoin  (cytosol)
   KEGG R06063; MetaNetX MNXR110012

126. rxn04133
   H2O + 5-Hydroxyisourate → CO2 + H+ + Allantoin  (cytosol)
   KEGG R06064; MetaNetX MNXR134600, MNXR110013

127. RXN-13329
   NH3 + Glyoxalate → H2O + Iminoglycine  (cytosol)
   Rhea 33348, 33350; KEGG R10245; MetaNetX MNXR113603

128. rxn12008, EC 2.5.1.-
   Isopentenyldiphosphate + all-trans-Heptaprenyl diphosphate → Farnesylfarnesylgeraniol + PPi + H+  (cytosol)
   KEGG R05611; MetaNetX MNXR109713

129. stearoyl-cardiolipin synthase
   2 Phosphatidylglycerol dioctadecanoyl → Glycerol + Stearoylcardiolipin (B. subtilis)  (cytosol)
   MetaNetX MNXR136332

130. Hexadecanoyl-[acyl-carrier protein]:malonyl-CoA  C-acyltransferase
   NADH + H+ + Hexadecenoyl-ACP → NAD + Palmitoyl-ACP  (cytosol)
   MetaNetX MNXR137755

131. diphosphate:D-fructose-6-phosphate 1-phosphotransferase, EC 2.7.1.90
   PPi + D-fructose-6-phosphate → Phosphate + H+ + D-fructose-1,6-bisphosphate  (cytosol)
   KEGG R00764; MetaNetX MNXR138697

132. 3-(indol-3-yl)pyruvate:ferredoxin oxidoreductase (decarboxylating,CoA-indole-acetylating), EC 1.2.7.8
   CoA + Indolepyruvate + Oxidizedferredoxin ⇌ CO2 + S-2-(Indol-3-yl)acetyl-CoA + Reducedferredoxin  (cytosol)
   Genes: bin2_IDBA_re-assembly_contigs.fa_assembly.RAST.CDS.798 and bin2_IDBA_re-assembly_contigs.fa_assembly.RAST.CDS.799 and bin2_IDBA_re-assembly_contigs.fa_assembly.RAST.CDS.799_mRNA and bin2_IDBA_re-assembly_contigs.fa_assembly.RAST.CDS.798_mRNA
   KEGG R07161; MetaNetX MNXR110860

133. hydrogen:ferredoxin oxidoreductase, EC 1.12.7.2, 1.12.99.-
   2 H+ + 2 Reducedferredoxin ⇌ 2 Oxidizedferredoxin + H2  (cytosol)
   Genes: bin2_IDBA_re-assembly_contigs.fa_assembly.RAST.CDS.2408 and bin2_IDBA_re-assembly_contigs.fa_assembly.RAST.CDS.1490 and bin2_IDBA_re-assembly_contigs.fa_assembly.RAST.CDS.2408_mRNA and bin2_IDBA_re-assembly_contigs.fa_assembly.RAST.CDS.1490_mRNA
   KEGG R00019; MetaNetX MNXR100757